Methane metabolism in Streptococcus mutans serotype c (strain NN2025)
Subsystem of Path2Models BMID000000141910, a genome-scale metabolic model of Streptococcus mutans serotype c (strain NN2025). It holds 27 reactions and 48 genes.
The model assigns no subsystems; reactions are grouped by the KEGG pathway of their KEGG reaction, so a group may be only a fragment of its pathway. Arrows are two-way because the pipeline did not curate directions.

1. D-fructose-1,6-bisphosphate D-glyceraldehyde-3-phosphate-lyase (glycerone-phosphate-forming) (MNXR2184_i), EC 4.1.2.13
   D-fructofuranose 1,6-bisphosphate(4-) <=> D-glyceraldehyde 3-phosphate + glycerone phosphate  (intracellular)
   Genes: SmuNN2025_0092 or SmuNN2025_1458 or MetaCyc_GH9C_114_MONOMER

2. ATP:glycerone phosphotransferase (MNXR1537_i), EC 2.7.1.29
   H(+) + ADP + glycerone phosphate <=> ATP + glycerone  (intracellular)

3. ATP:D-fructose-6-phosphate 1-phosphotransferase (MNXR39694_i), EC 2.7.1.11
   H(+) + D-fructofuranose 1,6-bisphosphate(4-) + ADP <=> ATP + beta-D-fructofuranose 6-phosphate(2-)  (intracellular)
   Genes: SmuNN2025_0855 or MetaCyc_GH9C_912_MONOMER

4. D-Fructose-1,6-bisphosphate 1-phosphohydrolase (MNXR39683_i), EC 3.1.3.11
   H2O + D-fructofuranose 1,6-bisphosphate(4-) <=> beta-D-fructofuranose 6-phosphate(2-) + phosphate  (intracellular)
   Genes: SmuNN2025_0855 or MetaCyc_GH9C_334_MONOMER

5. D-arabino-hex-3-ulose-6-phosphate isomerase (MNXR36673_i), EC 5.3.1.27
   beta-D-fructofuranose 6-phosphate(2-) <=> D-arabino-hex-3-ulose 6-phosphate(2-)  (intracellular)

6. D-arabino-hex-3-ulose-6-phosphate formaldehyde-lyase (D-ribulose-5-phosphate-forming) (MNXR5933_i), EC 4.1.2.-, 4.1.2.43
   D-ribulose 5-phosphate(2-) + formaldehyde <=> D-arabino-hex-3-ulose 6-phosphate(2-)  (intracellular)
   Genes: MetaCyc_GH9C_1752_MONOMER

7. 3-Phosphoserine:2-oxoglutarate aminotransferase (MNXR32268_i), EC 2.6.1.52
   2-oxoglutarate + O-phospho-L-serine <=> 3-phospho-hydroxypyruvate + L-glutamate  (intracellular)
   Genes: SmuNN2025_0461 or MetaCyc_GH9C_514_MONOMER

8. 3-Phospho-D-glycerate:NAD+ 2-oxidoreductase (MNXR4184_i), EC 1.1.1.95
   H(+) + NADH(2-) + 3-phospho-hydroxypyruvate <=> 3-phospho-D-glycerate + NAD(+)  (intracellular)
   Genes: SmuNN2025_0464 or MetaCyc_GH9C_259_MONOMER or MetaCyc_GH9C_517_MONOMER

9. 2-Phospho-D-glycerate 2,3-phosphomutase (MNXR4195_i), EC 5.4.2.1, 5.4.2.4
   3-phospho-D-glycerate <=> 2-phospho-D-glycerate  (intracellular)
   Genes: SmuNN2025_0061 or SmuNN2025_0934 or SmuNN2025_0935 or SmuNN2025_0936 or SmuNN2025_1299 or SmuNN2025_1382 or MetaCyc_GH9C_1439_MONOMER

10. 2-phospho-D-glycerate hydro-lyase (phosphoenolpyruvate-forming) (MNXR1898_i), EC 4.2.1.11
   H2O + phosphoenolpyruvate <=> 2-phospho-D-glycerate  (intracellular)
   Genes: SmuNN2025_0809 or MetaCyc_GH9C_863_MONOMER

11. ATP:(R)-glycerate 2-phosphotransferase (MNXR2757_i), EC 2.7.1.165, 2.7.1.31
   H(+) + 2-phospho-D-glycerate + ADP <=> D-glycerate + ATP  (intracellular)
   Genes: MetaCyc_GH9C_859_MONOMER

12. S-(hydroxymethyl)glutathione dehydrogenase (MNXR2062_i), EC 1.-.-.-, 1.1.1.284
   H(+) + NADH(2-) + S-formylglutathionate(1-) <=> S-(hydroxymethyl)glutathione(1-) + NAD(+)  (intracellular)
   Genes: SmuNN2025_0109

13. S-(hydroxymethyl)glutathione synthase (MNXR2064_i), EC 4.4.1.22
   formaldehyde + glutathione <=> S-(hydroxymethyl)glutathione(1-)  (intracellular)

14. Formate:NAD+ oxidoreductase (MNXR2200_i), EC 1.2.1.2
   formate + NAD(+) <=> NADH(2-) + CO(2)  (intracellular)

15. phosphate:oxaloacetate carboxy-lyase (adding phosphate;phosphoenolpyruvate-forming) (MNXR4381_i), EC 4.1.1.31
   H(+) + oxaloacetate + phosphate <=> CO(2) + H2O + phosphoenolpyruvate  (intracellular)
   Genes: SmuNN2025_1290 or SmuNN2025_0721

16. pyruvate:ferredoxin 2-oxidoreductase (CoA-acetylating) (MNXR56605_i), EC 1.2.7.-, 1.2.7.1
   H(+) + CO(2) + reduced ferredoxin + acetyl-CoA(4-) <=> CoA + oxidized ferredoxin + pyruvate  (intracellular)
   Genes: SmuNN2025_0115 or SmuNN2025_0116 or SmuNN2025_0117 or SmuNN2025_0118 or SmuNN2025_0677 or SmuNN2025_0678 or SmuNN2025_0679 or SmuNN2025_0680 or SmuNN2025_1479 or SmuNN2025_1558

17. ATP:pyruvate,water phosphotransferase (MNXR4414_i), EC 2.7.9.2
   H2O + pyruvate + ATP <=> 2 H(+) + AMP + phosphoenolpyruvate + phosphate  (intracellular)
   Genes: SmuNN2025_0856

18. (S)-malate:NAD+ oxidoreductase (MNXR3464_i), EC 1.1.1.299, 1.1.1.37, 1.1.1.38
   H(+) + NADH(2-) + oxaloacetate <=> NAD(+) + (S)-malate  (intracellular)
   Genes: MetaCyc_GH9C_983_MONOMER

19. (S)-Malate:CoA ligase (ADP-forming) (MNXR9750_i), EC 6.2.1.9
   CoA + ATP + (S)-malate <=> (S)-malyl-CoA + ADP + phosphate  (intracellular)

20. (3S)-3-carboxy-3-hydroxypropanoyl-CoA glyoxylate-lyase (acetyl-CoA-forming) (MNXR7109_i), EC 4.1.3.24
   acetyl-CoA(4-) + glyoxylate <=> (S)-malyl-CoA  (intracellular)
   Genes: MetaCyc_GH9C_1060_MONOMER

21. O-phospho-L-serine phosphohydrolase (MNXR4486_i), EC 3.1.3.2, 3.1.3.26, 3.1.3.3, 3.1.3.8
   H2O + O-phospho-L-serine <=> L-serine + phosphate  (intracellular)
   Genes: SmuNN2025_0786 or MetaCyc_GH9C_840_MONOMER

22. 5,10-Methylenetetrahydrofolate:glycine hydroxymethyltransferase (MNXR2619_i), EC 2.1.2.1
   (6R)-5,10-methylenetetrahydrofolate + H2O + glycine <=> L-serine + (6S)-5,6,7,8-tetrahydrofolate  (intracellular)
   Genes: SmuNN2025_0954 or MetaCyc_GH9C_1011_MONOMER

23. 5,10-methylenetetrahydromethanopterin:glycine hydroxymethyltransferase (MNXR18595_i), EC 2.1.2.-, 2.1.2.1
   H2O + glycine + 5,10-methylenetetrahydromethanopterin(3-) <=> L-serine + 5,6,7,8-tetrahydromethanopterin(3-)  (intracellular)
   Genes: SmuNN2025_0954

24. L-Serine:glyoxylate aminotransferase (MNXR5465_i), EC 2.6.1.45
   L-serine + glyoxylate <=> glycine + 3-hydroxypyruvate  (intracellular)
   Genes: SmuNN2025_0954

25. acetyl-CoA:phosphate acetyltransferase (MNXR4502_i), EC 2.3.1.8
   CoA + acetyl phosphate(2-) <=> acetyl-CoA(4-) + phosphate  (intracellular)
   Genes: SmuNN2025_0990 or MetaCyc_GH9C_1047_MONOMER

26. ATP:acetate phosphotransferase (MNXR390_i), EC 2.7.2.1, 2.7.2.15
   acetyl phosphate(2-) + ADP <=> acetate + ATP  (intracellular)
   Genes: SmuNN2025_0179 or MetaCyc_GH9C_207_MONOMER or MetaCyc_GH9C_813_MONOMER

27. S-Formylglutathione hydrolase (MNXR4826_i), EC 3.1.2.12
   H2O + S-formylglutathionate(1-) <=> H(+) + formate + glutathione  (intracellular)
   Genes: SmuNN2025_0108

Genes: SmuNN2025_0092, SmuNN2025_1458, MetaCyc_GH9C_114_MONOMER, SmuNN2025_0809, MetaCyc_GH9C_863_MONOMER, SmuNN2025_0061, SmuNN2025_0934, SmuNN2025_0935, SmuNN2025_0936, SmuNN2025_1299, SmuNN2025_1382, MetaCyc_GH9C_1439_MONOMER, SmuNN2025_0855, MetaCyc_GH9C_912_MONOMER, SmuNN2025_0464, MetaCyc_GH9C_259_MONOMER, MetaCyc_GH9C_517_MONOMER, SmuNN2025_0461, MetaCyc_GH9C_514_MONOMER, SmuNN2025_0786, MetaCyc_GH9C_840_MONOMER, SmuNN2025_0954, MetaCyc_GH9C_1011_MONOMER, SmuNN2025_0990, MetaCyc_GH9C_1047_MONOMER, SmuNN2025_0179, MetaCyc_GH9C_207_MONOMER, MetaCyc_GH9C_813_MONOMER, SmuNN2025_1290, SmuNN2025_0721, SmuNN2025_0108, SmuNN2025_0109, SmuNN2025_0115, SmuNN2025_0116, SmuNN2025_0117, SmuNN2025_0118, SmuNN2025_0677, SmuNN2025_0678, SmuNN2025_0679, SmuNN2025_0680, SmuNN2025_1479, SmuNN2025_1558, SmuNN2025_0856, MetaCyc_GH9C_334_MONOMER, MetaCyc_GH9C_1060_MONOMER, MetaCyc_GH9C_859_MONOMER, MetaCyc_GH9C_983_MONOMER, MetaCyc_GH9C_1752_MONOMER